Reactions with no subsystem in an organism or community that the file does not name (part 55 of 95)
Subsystem of cochliobolus_maize_leaf_community (niazchebuet/mazie_CH), a genome-scale metabolic model of an organism or community that the file does not name. It holds 2349 reactions and 3344 genes.

1562. MR00810[c]
   Malonyl-[Acyl-Carrier Protein] + Cis-Delta5-Lignoceroyl-Acps ⇌ Cis-Delta7-3-Oxo-Cerotoyl-Acps + CO2 + Holo-Acp-Synthases  (cytosol)
   Genes: GRMZM2G003190 or GRMZM2G012863 or GRMZM2G003190 or GRMZM2G168956 or GRMZM2G003190 or fae2 or GRMZM2G003190 or GRMZM2G111677 or GRMZM2G003190 or GRMZM5G854500 or GRMZM2G003190 or GRMZM2G151476 or GRMZM2G003190 or GRMZM2G152105 or GRMZM2G003190 or GRMZM2G104626 or GRMZM2G003190 or AC233893.1_FGP003 or GRMZM2G003190 or GRMZM2G036411 or GRMZM2G003190 or GRMZM2G060481 or GRMZM2G003190 or GRMZM2G393897 or GRMZM2G003190 or GRMZM2G108894 or GRMZM2G003190 or GRMZM2G072205 or GRMZM2G003190 or GRMZM2G135498 or GRMZM2G003190 or GRMZM2G168304 or GRMZM2G003190 or GRMZM2G160417 or GRMZM2G003190 or GRMZM2G156620 or GRMZM2G003190 or GRMZM2G477683 or GRMZM2G003190 or GRMZM2G007757 or GRMZM2G003190 or GRMZM2G569948 or GRMZM2G003190 or GRMZM5G894016 or GRMZM2G003190 or GRMZM2G003501 or GRMZM2G003190 or GRMZM2G062718 or GRMZM2G003190 or GRMZM2G409312 or GRMZM2G003190 or GRMZM2G022563 or GRMZM2G003190 or GRMZM2G124335 or GRMZM2G003190 or GRMZM2G445602 or GRMZM2G003190 or GRMZM2G164974 or GRMZM2G003190 or GRMZM2G149636 or GRMZM2G003190 or GRMZM2G003138 or GRMZM2G003190 or GRMZM2G063024 or GRMZM2G003190 or GRMZM2G380650 or GRMZM2G003190 or GRMZM2G167438 or GRMZM2G012863 or GRMZM2G168956 or GRMZM2G012863 or fae2 or GRMZM2G012863 or GRMZM2G111677 or GRMZM2G012863 or GRMZM5G854500 or GRMZM2G012863 or GRMZM2G151476 or GRMZM2G012863 or GRMZM2G152105 or GRMZM2G012863 or GRMZM2G104626 or GRMZM2G012863 or AC233893.1_FGP003 or GRMZM2G012863 or GRMZM2G036411 or GRMZM2G012863 or GRMZM2G060481 or GRMZM2G012863 or GRMZM2G393897 or GRMZM2G012863 or GRMZM2G108894 or GRMZM2G012863 or GRMZM2G072205 or GRMZM2G012863 or GRMZM2G135498 or GRMZM2G012863 or GRMZM2G168304 or GRMZM2G012863 or GRMZM2G160417 or GRMZM2G012863 or GRMZM2G156620 or GRMZM2G012863 or GRMZM2G477683 or GRMZM2G012863 or GRMZM2G007757 or GRMZM2G012863 or GRMZM2G569948 or GRMZM2G012863 or GRMZM5G894016 or GRMZM2G012863 or GRMZM2G003501 or GRMZM2G012863 or GRMZM2G062718 or GRMZM2G012863 or GRMZM2G409312 or GRMZM2G012863 or GRMZM2G022563 or GRMZM2G012863 or GRMZM2G124335 or GRMZM2G012863 or GRMZM2G445602 or GRMZM2G012863 or GRMZM2G164974 or GRMZM2G012863 or GRMZM2G149636 or GRMZM2G012863 or GRMZM2G003138 or GRMZM2G012863 or GRMZM2G063024 or GRMZM2G012863 or GRMZM2G380650 or GRMZM2G012863 or GRMZM2G167438 or GRMZM2G168956 or fae2 or GRMZM2G168956 or GRMZM2G111677 or GRMZM2G168956 or GRMZM5G854500 or GRMZM2G168956 or GRMZM2G151476 or GRMZM2G168956 or GRMZM2G152105 or GRMZM2G168956 or GRMZM2G104626 or GRMZM2G168956 or AC233893.1_FGP003 or GRMZM2G168956 or GRMZM2G036411 or GRMZM2G168956 or GRMZM2G060481 or GRMZM2G168956 or GRMZM2G393897 or GRMZM2G168956 or GRMZM2G108894 or GRMZM2G168956 or GRMZM2G072205 or GRMZM2G168956 or GRMZM2G135498 or GRMZM2G168956 or GRMZM2G168304 or GRMZM2G168956 or GRMZM2G160417 or GRMZM2G168956 or GRMZM2G156620 or GRMZM2G168956 or GRMZM2G477683 or GRMZM2G168956 or GRMZM2G007757 or GRMZM2G168956 or GRMZM2G569948 or GRMZM2G168956 or GRMZM5G894016 or GRMZM2G168956 or GRMZM2G003501 or GRMZM2G168956 or GRMZM2G062718 or GRMZM2G168956 or GRMZM2G409312 or GRMZM2G168956 or GRMZM2G022563 or GRMZM2G168956 or GRMZM2G124335 or GRMZM2G168956 or GRMZM2G445602 or GRMZM2G168956 or GRMZM2G164974 or GRMZM2G168956 or GRMZM2G149636 or GRMZM2G168956 or GRMZM2G003138 or GRMZM2G168956 or GRMZM2G063024 or GRMZM2G168956 or GRMZM2G380650 or GRMZM2G168956 or GRMZM2G167438 or fae2 or GRMZM2G111677 or fae2 or GRMZM5G854500 or fae2 or GRMZM2G151476 or fae2 or GRMZM2G152105 or fae2 or GRMZM2G104626 or fae2 or AC233893.1_FGP003 or fae2 or GRMZM2G036411 or fae2 or GRMZM2G060481 or fae2 or GRMZM2G393897 or fae2 or GRMZM2G108894 or fae2 or GRMZM2G072205 or fae2 or GRMZM2G135498 or fae2 or GRMZM2G168304 or fae2 or GRMZM2G160417 or fae2 or GRMZM2G156620 or fae2 or GRMZM2G477683 or fae2 or GRMZM2G007757 or fae2 or GRMZM2G569948 or fae2 or GRMZM5G894016 or fae2 or GRMZM2G003501 or fae2 or GRMZM2G062718 or fae2 or GRMZM2G409312 or fae2 or GRMZM2G022563 or fae2 or GRMZM2G124335 or fae2 or GRMZM2G445602 or fae2 or GRMZM2G164974 or fae2 or GRMZM2G149636 or fae2 or GRMZM2G003138 or fae2 or GRMZM2G063024 or fae2 or GRMZM2G380650 or fae2 or GRMZM2G167438 or GRMZM2G111677 or GRMZM5G854500 or GRMZM2G111677 or GRMZM2G151476 or GRMZM2G111677 or GRMZM2G152105 or GRMZM2G111677 or GRMZM2G104626 or GRMZM2G111677 or AC233893.1_FGP003 or GRMZM2G111677 or GRMZM2G036411 or GRMZM2G111677 or GRMZM2G060481 or GRMZM2G111677 or GRMZM2G393897 or GRMZM2G111677 or GRMZM2G108894 or GRMZM2G111677 or GRMZM2G072205 or GRMZM2G111677 or GRMZM2G135498 or GRMZM2G111677 or GRMZM2G168304 or GRMZM2G111677 or GRMZM2G160417 or GRMZM2G111677 or GRMZM2G156620 or GRMZM2G111677 or GRMZM2G477683 or GRMZM2G111677 or GRMZM2G007757 or GRMZM2G111677 or GRMZM2G569948 or GRMZM2G111677 or GRMZM5G894016 or GRMZM2G111677 or GRMZM2G003501 or GRMZM2G111677 or GRMZM2G062718 or GRMZM2G111677 or GRMZM2G409312 or GRMZM2G111677 or GRMZM2G022563 or GRMZM2G111677 or GRMZM2G124335 or GRMZM2G111677 or GRMZM2G445602 or GRMZM2G111677 or GRMZM2G164974 or GRMZM2G111677 or GRMZM2G149636 or GRMZM2G111677 or GRMZM2G003138 or GRMZM2G111677 or GRMZM2G063024 or GRMZM2G111677 or GRMZM2G380650 or GRMZM2G111677 or GRMZM2G167438 or GRMZM5G854500 or GRMZM2G151476 or GRMZM5G854500 or GRMZM2G152105 or GRMZM5G854500 or GRMZM2G104626 or GRMZM5G854500 or AC233893.1_FGP003 or GRMZM5G854500 or GRMZM2G036411 or GRMZM5G854500 or GRMZM2G060481 or GRMZM5G854500 or GRMZM2G393897 or GRMZM5G854500 or GRMZM2G108894 or GRMZM5G854500 or GRMZM2G072205 or GRMZM5G854500 or GRMZM2G135498 or GRMZM5G854500 or GRMZM2G168304 or GRMZM5G854500 or GRMZM2G160417 or GRMZM5G854500 or GRMZM2G156620 or GRMZM5G854500 or GRMZM2G477683 or GRMZM5G854500 or GRMZM2G007757 or GRMZM5G854500 or GRMZM2G569948 or GRMZM5G854500 or GRMZM5G894016 or GRMZM5G854500 or GRMZM2G003501 or GRMZM5G854500 or GRMZM2G062718 or GRMZM5G854500 or GRMZM2G409312 or GRMZM5G854500 or GRMZM2G022563 or GRMZM5G854500 or GRMZM2G124335 or GRMZM5G854500 or GRMZM2G445602 or GRMZM5G854500 or GRMZM2G164974 or GRMZM5G854500 or GRMZM2G149636 or GRMZM5G854500 or GRMZM2G003138 or GRMZM5G854500 or GRMZM2G063024 or GRMZM5G854500 or GRMZM2G380650 or GRMZM5G854500 or GRMZM2G167438 or GRMZM2G151476 or GRMZM2G152105 or GRMZM2G151476 or GRMZM2G104626 or GRMZM2G151476 or AC233893.1_FGP003 or GRMZM2G151476 or GRMZM2G036411 or GRMZM2G151476 or GRMZM2G060481 or GRMZM2G151476 or GRMZM2G393897 or GRMZM2G151476 or GRMZM2G108894 or GRMZM2G151476 or GRMZM2G072205 or GRMZM2G151476 or GRMZM2G135498 or GRMZM2G151476 or GRMZM2G168304 or GRMZM2G151476 or GRMZM2G160417 or GRMZM2G151476 or GRMZM2G156620 or GRMZM2G151476 or GRMZM2G477683 or GRMZM2G151476 or GRMZM2G007757 or GRMZM2G151476 or GRMZM2G569948 or GRMZM2G151476 or GRMZM5G894016 or GRMZM2G151476 or GRMZM2G003501 or GRMZM2G151476 or GRMZM2G062718 or GRMZM2G151476 or GRMZM2G409312 or GRMZM2G151476 or GRMZM2G022563 or GRMZM2G151476 or GRMZM2G124335 or GRMZM2G151476 or GRMZM2G445602 or GRMZM2G151476 or GRMZM2G164974 or GRMZM2G151476 or GRMZM2G149636 or GRMZM2G151476 or GRMZM2G003138 or GRMZM2G151476 or GRMZM2G063024 or GRMZM2G151476 or GRMZM2G380650 or GRMZM2G151476 or GRMZM2G167438 or GRMZM2G152105 or GRMZM2G104626 or GRMZM2G152105 or AC233893.1_FGP003 or GRMZM2G152105 or GRMZM2G036411 or GRMZM2G152105 or GRMZM2G060481 or GRMZM2G152105 or GRMZM2G393897 or GRMZM2G152105 or GRMZM2G108894 or GRMZM2G152105 or GRMZM2G072205 or GRMZM2G152105 or GRMZM2G135498 or GRMZM2G152105 or GRMZM2G168304 or GRMZM2G152105 or GRMZM2G160417 or GRMZM2G152105 or GRMZM2G156620 or GRMZM2G152105 or GRMZM2G477683 or GRMZM2G152105 or GRMZM2G007757 or GRMZM2G152105 or GRMZM2G569948 or GRMZM2G152105 or GRMZM5G894016 or GRMZM2G152105 or GRMZM2G003501 or GRMZM2G152105 or GRMZM2G062718 or GRMZM2G152105 or GRMZM2G409312 or GRMZM2G152105 or GRMZM2G022563 or GRMZM2G152105 or GRMZM2G124335 or GRMZM2G152105 or GRMZM2G445602 or GRMZM2G152105 or GRMZM2G164974 or GRMZM2G152105 or GRMZM2G149636 or GRMZM2G152105 or GRMZM2G003138 or GRMZM2G152105 or GRMZM2G063024 or GRMZM2G152105 or GRMZM2G380650 or GRMZM2G152105 or GRMZM2G167438 or GRMZM2G104626 or AC233893.1_FGP003 or GRMZM2G104626 or GRMZM2G036411 or GRMZM2G104626 or GRMZM2G060481 or GRMZM2G104626 or GRMZM2G393897 or GRMZM2G104626 or GRMZM2G108894 or GRMZM2G104626 or GRMZM2G072205 or GRMZM2G104626 or GRMZM2G135498 or GRMZM2G104626 or GRMZM2G168304 or GRMZM2G104626 or GRMZM2G160417 or GRMZM2G104626 or GRMZM2G156620 or GRMZM2G104626 or GRMZM2G477683 or GRMZM2G104626 or GRMZM2G007757 or GRMZM2G104626 or GRMZM2G569948 or GRMZM2G104626 or GRMZM5G894016 or GRMZM2G104626 or GRMZM2G003501 or GRMZM2G104626 or GRMZM2G062718 or GRMZM2G104626 or GRMZM2G409312 or GRMZM2G104626 or GRMZM2G022563 or GRMZM2G104626 or GRMZM2G124335 or GRMZM2G104626 or GRMZM2G445602 or GRMZM2G104626 or GRMZM2G164974 or GRMZM2G104626 or GRMZM2G149636 or GRMZM2G104626 or GRMZM2G003138 or GRMZM2G104626 or GRMZM2G063024 or GRMZM2G104626 or GRMZM2G380650 or GRMZM2G104626 or GRMZM2G167438 or AC233893.1_FGP003 or GRMZM2G036411 or AC233893.1_FGP003 or GRMZM2G060481 or AC233893.1_FGP003 or GRMZM2G393897 or AC233893.1_FGP003 or GRMZM2G108894 or AC233893.1_FGP003 or GRMZM2G072205 or AC233893.1_FGP003 or GRMZM2G135498 or AC233893.1_FGP003 or GRMZM2G168304 or AC233893.1_FGP003 or GRMZM2G160417 or AC233893.1_FGP003 or GRMZM2G156620 or AC233893.1_FGP003 or GRMZM2G477683 or AC233893.1_FGP003 or GRMZM2G007757 or AC233893.1_FGP003 or GRMZM2G569948 or AC233893.1_FGP003 or GRMZM5G894016 or AC233893.1_FGP003 or GRMZM2G003501 or AC233893.1_FGP003 or GRMZM2G062718 or AC233893.1_FGP003 or GRMZM2G409312 or AC233893.1_FGP003 or GRMZM2G022563 or AC233893.1_FGP003 or GRMZM2G124335 or AC233893.1_FGP003 or GRMZM2G445602 or AC233893.1_FGP003 or GRMZM2G164974 or AC233893.1_FGP003 or GRMZM2G149636 or AC233893.1_FGP003 or GRMZM2G003138 or AC233893.1_FGP003 or GRMZM2G063024 or AC233893.1_FGP003 or GRMZM2G380650 or AC233893.1_FGP003 or GRMZM2G167438 or GRMZM2G036411 or GRMZM2G060481 or GRMZM2G036411 or GRMZM2G393897 or GRMZM2G036411 or GRMZM2G108894 or GRMZM2G036411 or GRMZM2G072205 or GRMZM2G036411 or GRMZM2G135498 or GRMZM2G036411 or GRMZM2G168304 or GRMZM2G036411 or GRMZM2G160417 or GRMZM2G036411 or GRMZM2G156620 or GRMZM2G036411 or GRMZM2G477683 or GRMZM2G036411 or GRMZM2G007757 or GRMZM2G036411 or GRMZM2G569948 or GRMZM2G036411 or GRMZM5G894016 or GRMZM2G036411 or GRMZM2G003501 or GRMZM2G036411 or GRMZM2G062718 or GRMZM2G036411 or GRMZM2G409312 or GRMZM2G036411 or GRMZM2G022563 or GRMZM2G036411 or GRMZM2G124335 or GRMZM2G036411 or GRMZM2G445602 or GRMZM2G036411 or GRMZM2G164974 or GRMZM2G036411 or GRMZM2G149636 or GRMZM2G036411 or GRMZM2G003138 or GRMZM2G036411 or GRMZM2G063024 or GRMZM2G036411 or GRMZM2G380650 or GRMZM2G036411 or GRMZM2G167438 or GRMZM2G060481 or GRMZM2G393897 or GRMZM2G060481 or GRMZM2G108894 or GRMZM2G060481 or GRMZM2G072205 or GRMZM2G060481 or GRMZM2G135498 or GRMZM2G060481 or GRMZM2G168304 or GRMZM2G060481 or GRMZM2G160417 or GRMZM2G060481 or GRMZM2G156620 or GRMZM2G060481 or GRMZM2G477683 or GRMZM2G060481 or GRMZM2G007757 or GRMZM2G060481 or GRMZM2G569948 or GRMZM2G060481 or GRMZM5G894016 or GRMZM2G060481 or GRMZM2G003501 or GRMZM2G060481 or GRMZM2G062718 or GRMZM2G060481 or GRMZM2G409312 or GRMZM2G060481 or GRMZM2G022563 or GRMZM2G060481 or GRMZM2G124335 or GRMZM2G060481 or GRMZM2G445602 or GRMZM2G060481 or GRMZM2G164974 or GRMZM2G060481 or GRMZM2G149636 or GRMZM2G060481 or GRMZM2G003138 or GRMZM2G060481 or GRMZM2G063024 or GRMZM2G060481 or GRMZM2G380650 or GRMZM2G060481 or GRMZM2G167438 or GRMZM2G393897 or GRMZM2G108894 or GRMZM2G393897 or GRMZM2G072205 or GRMZM2G393897 or GRMZM2G135498 or GRMZM2G393897 or GRMZM2G168304 or GRMZM2G393897 or GRMZM2G160417 or GRMZM2G393897 or GRMZM2G156620 or GRMZM2G393897 or GRMZM2G477683 or GRMZM2G393897 or GRMZM2G007757 or GRMZM2G393897 or GRMZM2G569948 or GRMZM2G393897 or GRMZM5G894016 or GRMZM2G393897 or GRMZM2G003501 or GRMZM2G393897 or GRMZM2G062718 or GRMZM2G393897 or GRMZM2G409312 or GRMZM2G393897 or GRMZM2G022563 or GRMZM2G393897 or GRMZM2G124335 or GRMZM2G393897 or GRMZM2G445602 or GRMZM2G393897 or GRMZM2G164974 or GRMZM2G393897 or GRMZM2G149636 or GRMZM2G393897 or GRMZM2G003138 or GRMZM2G393897 or GRMZM2G063024 or GRMZM2G393897 or GRMZM2G380650 or GRMZM2G393897 or GRMZM2G167438 or GRMZM2G108894 or GRMZM2G072205 or GRMZM2G108894 or GRMZM2G135498 or GRMZM2G108894 or GRMZM2G168304 or GRMZM2G108894 or GRMZM2G160417 or GRMZM2G108894 or GRMZM2G156620 or GRMZM2G108894 or GRMZM2G477683 or GRMZM2G108894 or GRMZM2G007757 or GRMZM2G108894 or GRMZM2G569948 or GRMZM2G108894 or GRMZM5G894016 or GRMZM2G108894 or GRMZM2G003501 or GRMZM2G108894 or GRMZM2G062718 or GRMZM2G108894 or GRMZM2G409312 or GRMZM2G108894 or GRMZM2G022563 or GRMZM2G108894 or GRMZM2G124335 or GRMZM2G108894 or GRMZM2G445602 or GRMZM2G108894 or GRMZM2G164974 or GRMZM2G108894 or GRMZM2G149636 or GRMZM2G108894 or GRMZM2G003138 or GRMZM2G108894 or GRMZM2G063024 or GRMZM2G108894 or GRMZM2G380650 or GRMZM2G108894 or GRMZM2G167438 or GRMZM2G072205 or GRMZM2G135498 or GRMZM2G072205 or GRMZM2G168304 or GRMZM2G072205 or GRMZM2G160417 or GRMZM2G072205 or GRMZM2G156620 or GRMZM2G072205 or GRMZM2G477683 or GRMZM2G072205 or GRMZM2G007757 or GRMZM2G072205 or GRMZM2G569948 or GRMZM2G072205 or GRMZM5G894016 or GRMZM2G072205 or GRMZM2G003501 or GRMZM2G072205 or GRMZM2G062718 or GRMZM2G072205 or GRMZM2G409312 or GRMZM2G072205 or GRMZM2G022563 or GRMZM2G072205 or GRMZM2G124335 or GRMZM2G072205 or GRMZM2G445602 or GRMZM2G072205 or GRMZM2G164974 or GRMZM2G072205 or GRMZM2G149636 or GRMZM2G072205 or GRMZM2G003138 or GRMZM2G072205 or GRMZM2G063024 or GRMZM2G072205 or GRMZM2G380650 or GRMZM2G072205 or GRMZM2G167438 or GRMZM2G135498 or GRMZM2G168304 or GRMZM2G135498 or GRMZM2G160417 or GRMZM2G135498 or GRMZM2G156620 or GRMZM2G135498 or GRMZM2G477683 or GRMZM2G135498 or GRMZM2G007757 or GRMZM2G135498 or GRMZM2G569948 or GRMZM2G135498 or GRMZM5G894016 or GRMZM2G135498 or GRMZM2G003501 or GRMZM2G135498 or GRMZM2G062718 or GRMZM2G135498 or GRMZM2G409312 or GRMZM2G135498 or GRMZM2G022563 or GRMZM2G135498 or GRMZM2G124335 or GRMZM2G135498 or GRMZM2G445602 or GRMZM2G135498 or GRMZM2G164974 or GRMZM2G135498 or GRMZM2G149636 or GRMZM2G135498 or GRMZM2G003138 or GRMZM2G135498 or GRMZM2G063024 or GRMZM2G135498 or GRMZM2G380650 or GRMZM2G135498 or GRMZM2G167438 or GRMZM2G168304 or GRMZM2G160417 or GRMZM2G168304 or GRMZM2G156620 or GRMZM2G168304 or GRMZM2G477683 or GRMZM2G168304 or GRMZM2G007757 or GRMZM2G168304 or GRMZM2G569948 or GRMZM2G168304 or GRMZM5G894016 or GRMZM2G168304 or GRMZM2G003501 or GRMZM2G168304 or GRMZM2G062718 or GRMZM2G168304 or GRMZM2G409312 or GRMZM2G168304 or GRMZM2G022563 or GRMZM2G168304 or GRMZM2G124335 or GRMZM2G168304 or GRMZM2G445602 or GRMZM2G168304 or GRMZM2G164974 or GRMZM2G168304 or GRMZM2G149636 or GRMZM2G168304 or GRMZM2G003138 or GRMZM2G168304 or GRMZM2G063024 or GRMZM2G168304 or GRMZM2G380650 or GRMZM2G168304 or GRMZM2G167438 or GRMZM2G160417 or GRMZM2G156620 or GRMZM2G160417 or GRMZM2G477683 or GRMZM2G160417 or GRMZM2G007757 or GRMZM2G160417 or GRMZM2G569948 or GRMZM2G160417 or GRMZM5G894016 or GRMZM2G160417 or GRMZM2G003501 or GRMZM2G160417 or GRMZM2G062718 or GRMZM2G160417 or GRMZM2G409312 or GRMZM2G160417 or GRMZM2G022563 or GRMZM2G160417 or GRMZM2G124335 or GRMZM2G160417 or GRMZM2G445602 or GRMZM2G160417 or GRMZM2G164974 or GRMZM2G160417 or GRMZM2G149636 or GRMZM2G160417 or GRMZM2G003138 or GRMZM2G160417 or GRMZM2G063024 or GRMZM2G160417 or GRMZM2G380650 or GRMZM2G160417 or GRMZM2G167438 or GRMZM2G156620 or GRMZM2G477683 or GRMZM2G156620 or GRMZM2G007757 or GRMZM2G156620 or GRMZM2G569948 or GRMZM2G156620 or GRMZM5G894016 or GRMZM2G156620 or GRMZM2G003501 or GRMZM2G156620 or GRMZM2G062718 or GRMZM2G156620 or GRMZM2G409312 or GRMZM2G156620 or GRMZM2G022563 or GRMZM2G156620 or GRMZM2G124335 or GRMZM2G156620 or GRMZM2G445602 or GRMZM2G156620 or GRMZM2G164974 or GRMZM2G156620 or GRMZM2G149636 or GRMZM2G156620 or GRMZM2G003138 or GRMZM2G156620 or GRMZM2G063024 or GRMZM2G156620 or GRMZM2G380650 or GRMZM2G156620 or GRMZM2G167438 or GRMZM2G477683 or GRMZM2G007757 or GRMZM2G477683 or GRMZM2G569948 or GRMZM2G477683 or GRMZM5G894016 or GRMZM2G477683 or GRMZM2G003501 or GRMZM2G477683 or GRMZM2G062718 or GRMZM2G477683 or GRMZM2G409312 or GRMZM2G477683 or GRMZM2G022563 or GRMZM2G477683 or GRMZM2G124335 or GRMZM2G477683 or GRMZM2G445602 or GRMZM2G477683 or GRMZM2G164974 or GRMZM2G477683 or GRMZM2G149636 or GRMZM2G477683 or GRMZM2G003138 or GRMZM2G477683 or GRMZM2G063024 or GRMZM2G477683 or GRMZM2G380650 or GRMZM2G477683 or GRMZM2G167438 or GRMZM2G007757 or GRMZM2G569948 or GRMZM2G007757 or GRMZM5G894016 or GRMZM2G007757 or GRMZM2G003501 or GRMZM2G007757 or GRMZM2G062718 or GRMZM2G007757 or GRMZM2G409312 or GRMZM2G007757 or GRMZM2G022563 or GRMZM2G007757 or GRMZM2G124335 or GRMZM2G007757 or GRMZM2G445602 or GRMZM2G007757 or GRMZM2G164974 or GRMZM2G007757 or GRMZM2G149636 or GRMZM2G007757 or GRMZM2G003138 or GRMZM2G007757 or GRMZM2G063024 or GRMZM2G007757 or GRMZM2G380650 or GRMZM2G007757 or GRMZM2G167438 or GRMZM2G569948 or GRMZM5G894016 or GRMZM2G569948 or GRMZM2G003501 or GRMZM2G569948 or GRMZM2G062718 or GRMZM2G569948 or GRMZM2G409312 or GRMZM2G569948 or GRMZM2G022563 or GRMZM2G569948 or GRMZM2G124335 or GRMZM2G569948 or GRMZM2G445602 or GRMZM2G569948 or GRMZM2G164974 or GRMZM2G569948 or GRMZM2G149636 or GRMZM2G569948 or GRMZM2G003138 or GRMZM2G569948 or GRMZM2G063024 or GRMZM2G569948 or GRMZM2G380650 or GRMZM2G569948 or GRMZM2G167438 or GRMZM5G894016 or GRMZM2G003501 or GRMZM5G894016 or GRMZM2G062718 or GRMZM5G894016 or GRMZM2G409312 or GRMZM5G894016 or GRMZM2G022563 or GRMZM5G894016 or GRMZM2G124335 or GRMZM5G894016 or GRMZM2G445602 or GRMZM5G894016 or GRMZM2G164974 or GRMZM5G894016 or GRMZM2G149636 or GRMZM5G894016 or GRMZM2G003138 or GRMZM5G894016 or GRMZM2G063024 or GRMZM5G894016 or GRMZM2G380650 or GRMZM5G894016 or GRMZM2G167438 or GRMZM2G003501 or GRMZM2G062718 or GRMZM2G003501 or GRMZM2G409312 or GRMZM2G003501 or GRMZM2G022563 or GRMZM2G003501 or GRMZM2G124335 or GRMZM2G003501 or GRMZM2G445602 or GRMZM2G003501 or GRMZM2G164974 or GRMZM2G003501 or GRMZM2G149636 or GRMZM2G003501 or GRMZM2G003138 or GRMZM2G003501 or GRMZM2G063024 or GRMZM2G003501 or GRMZM2G380650 or GRMZM2G003501 or GRMZM2G167438 or GRMZM2G062718 or GRMZM2G409312 or GRMZM2G062718 or GRMZM2G022563 or GRMZM2G062718 or GRMZM2G124335 or GRMZM2G062718 or GRMZM2G445602 or GRMZM2G062718 or GRMZM2G164974 or GRMZM2G062718 or GRMZM2G149636 or GRMZM2G062718 or GRMZM2G003138 or GRMZM2G062718 or GRMZM2G063024 or GRMZM2G062718 or GRMZM2G380650 or GRMZM2G062718 or GRMZM2G167438 or GRMZM2G409312 or GRMZM2G022563 or GRMZM2G409312 or GRMZM2G124335 or GRMZM2G409312 or GRMZM2G445602 or GRMZM2G409312 or GRMZM2G164974 or GRMZM2G409312 or GRMZM2G149636 or GRMZM2G409312 or GRMZM2G003138 or GRMZM2G409312 or GRMZM2G063024 or GRMZM2G409312 or GRMZM2G380650 or GRMZM2G409312 or GRMZM2G167438 or GRMZM2G022563 or GRMZM2G124335 or GRMZM2G022563 or GRMZM2G445602 or GRMZM2G022563 or GRMZM2G164974 or GRMZM2G022563 or GRMZM2G149636 or GRMZM2G022563 or GRMZM2G003138 or GRMZM2G022563 or GRMZM2G063024 or GRMZM2G022563 or GRMZM2G380650 or GRMZM2G022563 or GRMZM2G167438 or GRMZM2G124335 or GRMZM2G445602 or GRMZM2G124335 or GRMZM2G164974 or GRMZM2G124335 or GRMZM2G149636 or GRMZM2G124335 or GRMZM2G003138 or GRMZM2G124335 or GRMZM2G063024 or GRMZM2G124335 or GRMZM2G380650 or GRMZM2G124335 or GRMZM2G167438 or GRMZM2G445602 or GRMZM2G164974 or GRMZM2G445602 or GRMZM2G149636 or GRMZM2G445602 or GRMZM2G003138 or GRMZM2G445602 or GRMZM2G063024 or GRMZM2G445602 or GRMZM2G380650 or GRMZM2G445602 or GRMZM2G167438 or GRMZM2G164974 or GRMZM2G149636 or GRMZM2G164974 or GRMZM2G003138 or GRMZM2G164974 or GRMZM2G063024 or GRMZM2G164974 or GRMZM2G380650 or GRMZM2G164974 or GRMZM2G167438 or GRMZM2G149636 or GRMZM2G003138 or GRMZM2G149636 or GRMZM2G063024 or GRMZM2G149636 or GRMZM2G380650 or GRMZM2G149636 or GRMZM2G167438 or GRMZM2G003138 or GRMZM2G063024 or GRMZM2G003138 or GRMZM2G380650 or GRMZM2G003138 or GRMZM2G167438 or GRMZM2G063024 or GRMZM2G380650 or GRMZM2G063024 or GRMZM2G167438 or GRMZM2G380650 or GRMZM2G167438

1563. MR00815[c]
   NADPH + Cis-Delta7-3-Oxo-Cerotoyl-Acps ⇌ Cis-Delta7-3-Hydroxycerotoyl-Acps + NADP  (cytosol)
   Genes: GRMZM2G099696 or GRMZM5G853065 or GRMZM2G099696 or GRMZM2G141256 or GRMZM2G099696 or GRMZM2G043602 or GRMZM2G099696 or GRMZM2G351023 or GRMZM5G853065 or GRMZM2G141256 or GRMZM5G853065 or GRMZM2G043602 or GRMZM5G853065 or GRMZM2G351023 or GRMZM2G141256 or GRMZM2G043602 or GRMZM2G141256 or GRMZM2G351023 or GRMZM2G043602 or GRMZM2G351023